Alternate Carbon Metabolism in an organism or community that the file does not name
Subsystem of PS (uditakankananonononono/mega27-02-virtual-cell), a genome-scale metabolic model of an organism or community that the file does not name. It holds 86 reactions and 70 genes.
The model file names no subsystems; reactions are grouped by the subsystem or pathway that their identifiers have in BiGG, VMH, KEGG or MetaCyc, so a group may be only a fragment of its pathway.

- 3-Hydroxypropanal + H+ + NADPH <=> 1,3-Propanediol + NADP+ in the cytosol. 1,3-propanediol dehydrogenase, encoded by Dsui_2116.
- N-acetylmuramate 6-phosphate + H2O => N-Acetyl-D-glucosamine 6-phosphate + D-Lactate in the cytosol. N-acetylmuramate 6-phosphate hydrolase (EC 4.2.1.126), no gene assigned.
- N-Acetyl-D-mannosamine 6-phosphate <=> N-Acetyl-D-glucosamine 6-phosphate in the cytosol. N-acetylmannosamine 6-phosphate epimerase (EC 5.1.3.9), no gene assigned.
- D-Glyceraldehyde + H+ + NADH <=> Glycerol + NAD+ in the cytosol. Alcohol dehydrogenase (glycerol) (EC 1.1.1.21, 1.1.1.72), encoded by Dsui_1464 or Dsui_2228.
- H2O + NAD+ + Phenylacetaldehyde <=> 2 H+ + NADH + Phenylacetic acid in the cytosol. Aldehyde dehydrogenase (phenylacetaldehyde, NAD) (EC 1.2.1.39, 1.2.1.5), encoded by Dsui_1464.
- ATP + CoA + Phenylacetic acid => AMP + Phenylacetyl-CoA + Diphosphate in the cytosol. Phenylacetate-CoA ligase (EC 6.2.1.30), encoded by Dsui_1441.
- H+ + NADPH + O2 + Phenylacetyl-CoA => H2O + NADP+ + Ring 1,2-epoxyphenylacetyl-CoA in the cytosol. Ring 1,2-phenylacetyl-CoA epoxidase (NADPH), encoded by Dsui_0781.
- Ring 1,2-epoxyphenylacetyl-CoA <=> 2-oxepin-2(3H)-ylideneacetyl-CoA in the cytosol. Ring 1,2-epoxyphenylacetyl-CoA isomerase (oxepin-CoA forming), encoded by Dsui_0502.
- 2-oxepin-2(3H)-ylideneacetyl-CoA + 2 H2O + NADP+ => 3-oxo-5,6-dehydrosuberyl-CoA + 2 H+ + NADPH in the cytosol. Oxepin-CoA hydrolase/ 3-oxo-5,6-dehydrosuberyl-CoA semialdehyde dehydrogenase (NADP+), encoded by Dsui_0950.
- 3-oxo-5,6-dehydrosuberyl-CoA + CoA => 2,3-dehydroadipyl-CoA + Acetyl-CoA in the cytosol. 3-oxo-5,6-dehydrosuberyl-CoA thiolase (EC 2.3.1.223), encoded by Dsui_0325 and Dsui_0502.
- 2,3-dehydroadipyl-CoA + H2O <=> (3S)-3-Hydroxyadipyl-CoA in the cytosol. 2,3-dehydroadipyl-CoA hydratase (EC 4.2.1.17), encoded by Dsui_0323 or Dsui_2807.
- Acetoacetate + Acetyl-CoA => Acetoacetyl-CoA + Acetate in the cytosol. Acetyl-CoA:acetoacetyl-CoA transferase (EC 2.8.3.8, 2.8.3.9), encoded by Dsui_2117.
- Acetyl-CoA + Butyrate (n-C4:0) => Acetate + Butanoyl-CoA in the cytosol. Acetyl-CoA:butyrate-CoA transferase (EC 2.8.3.8), encoded by Dsui_2117.
- Acetyl-CoA + Hexanoate (n-C6:0) => Acetate + Hexanoyl-CoA (n-C6:0CoA) in the cytosol. Acetyl-CoA:hexanoate-CoA transferase (EC 2.8.3.8), encoded by Dsui_2117.
- H2O + NADP+ + Propanal => 2 H+ + NADPH + Propionate (n-C3:0) in the cytosol. Aldehyde dehydrogenase (propanal, NADP), encoded by Dsui_1464 or Dsui_2116.
- ATP + CoA + Propionate (n-C3:0) => ADP + Phosphate + Propanoyl-CoA in the cytosol. Acetate-CoA ligase (ADP-forming) (EC 6.2.1.13), encoded by Dsui_2925.
- Propanoyl-CoA + Succinate => Propionate (n-C3:0) + Succinyl-CoA in the cytosol. Propanoyl-CoA: succinate CoA-transferase (EC 2.8.3.1), encoded by Dsui_0799.
- ADP + Propanoyl phosphate <=> ATP + Propionate (n-C3:0) in the cytosol. Propionate kinase (EC 2.7.2.15), encoded by Dsui_3033.
- Succinyl-CoA => (S)-Methylmalonyl-CoA in the cytosol. Methylmalonyl-CoA mutase, encoded by Dsui_0519.
- H+ + (S)-Methylmalonyl-CoA => CO2 + Propanoyl-CoA in the cytosol. Methylmalonyl-CoA decarboxylase (EC 4.1.1.41, 4.1.1.9), encoded by Dsui_3389.
- Phosphate + Propanoyl-CoA => CoA + Propanoyl phosphate in the cytosol. Phosphate acetyltransferase (EC 2.3.1.222, 2.3.1.8), encoded by Dsui_0130.
- (R)-Methylmalonyl-CoA <=> (S)-Methylmalonyl-CoA in the cytosol. Methylmalonyl-CoA epimerase (EC 5.1.99.1), encoded by Dsui_0512 or Dsui_1115.
- Succinyl-CoA => (R)-Methylmalonyl-CoA in the cytosol. Methylmalonyl-CoA mutase (EC 5.4.99.2), encoded by Dsui_0519 or Dsui_1105.
- 3-Methylbutanoic acid + Succinyl-CoA <=> Isovaleryl-CoA + Succinate in the cytosol. 3-oxoacid CoA-transferase (Succinyl-CoA: 3-methylbutanoate), encoded by Dsui_3450.
- FAD + Isovaleryl-CoA <=> 3-Methylbut-2-enoyl-CoA + FADH2 in the cytosol. 3-Methylbutanoyl-CoA:(acceptor) 2,3-oxidoreductase (EC 1.3.8.4, 1.3.8.7, 1.3.99.10), encoded by Dsui_0975.
- Butanal + H2O + NAD+ => Butyrate (n-C4:0) + 2 H+ + NADH in the cytosol. Aldehyde dehydrogenase (butanal, NAD), no gene assigned.
- Allantoate + 2 H2O + 2 H+ => CO2 + 2 Ammonium + (-)-Ureidoglycolate in the cytosol. Allantoate amidohydrolase (EC 3.5.3.9), no gene assigned.
- L-ascorbate-6-phosphate + H2O => 3-keto-L-gulonate-6-phosphate + H+ in the cytosol. L-ascorbate 6-phosphate lactonase (EC 3.1.1.-), no gene assigned.
- 3-keto-L-gulonate-6-phosphate + H+ => CO2 + L-Xylulose 5-phosphate in the cytosol. 3-keto-L-gulonate 6-phosphate decarboxylase (EC 4.1.1.85), no gene assigned.
- L-Xylulose 5-phosphate => L-Ribulose 5-phosphate in the cytosol. L-xylulose 5-phosphate 3-epimerase (EC 5.-.-.-, 5.1.3.22), no gene assigned.
- L-Ribulose 5-phosphate <=> D-Xylulose 5-phosphate in the cytosol. L-ribulose-phosphate 4-epimerase (EC 5.1.3.4), no gene assigned.
- Cyclic diguanosine monophosphate + H2O => 5-Phosphoguanylyl(3->5)guanosine + H+ in the cytosol. 3,5-cyclic-nucleotide phosphodiesterase, encoded by Dsui_0643 or Dsui_0777 or Dsui_0938 or Dsui_1228 or Dsui_1531 or Dsui_1863 or Dsui_1886 or Dsui_2160 or Dsui_2301 or Dsui_2394 or Dsui_2547 or Dsui_2629 or Dsui_2864 or Dsui_3161 or Dsui_3346.
- Cytidine + H2O => Cytosine + D-Ribose in the cytosol. Cytidine hydrolase (EC 3.2.2.3, 3.2.2.8), no gene assigned.
- Diacetylchitobiose-6-phosphate + H2O => N-Acetyl-D-glucosamine 6-phosphate + N-Acetyl-D-glucosamine in the cytosol. Diacetylchitobiose-6-phosphate hydrolase, no gene assigned.
- 2-Deoxy-D-ribose 5-phosphate => Acetaldehyde + Glyceraldehyde 3-phosphate in the cytosol. Deoxyribose-phosphate aldolase (EC 4.1.2.4), no gene assigned.
- Acetaldehyde + H2O + NAD+ => Acetate + 2 H+ + NADH in the cytosol. Aldehyde dehydrogenase (acetaldehyde, NAD) (EC 1.2.1.3, 1.2.1.5), encoded by Dsui_0105 or Dsui_1464.
- Acetaldehyde + H2O + NADP+ => Acetate + 2 H+ + NADPH in the cytosol. Aldehyde dehydrogenase (acetaldehyde, NADP) (EC 1.2.1.-, 1.2.1.4, 1.2.1.5), encoded by Dsui_1464 or Dsui_2116.
- 2-Dehydro-3-deoxy-D-galactonate 6-phosphate <=> Glyceraldehyde 3-phosphate + Pyruvate in the cytosol. 2-dehydro-3-deoxy-6-phosphogalactonate aldolase (EC 4.1.2.21, 4.1.2.55), no gene assigned.
- D-Tagatose 1,6-biphosphate <=> Dihydroxyacetone phosphate + Glyceraldehyde 3-phosphate in the cytosol. Tagatose-bisphosphate aldolase (EC 4.1.2.40), no gene assigned.
- Dihydroxyacetone phosphate + H2O => Dihydroxyacetone + Phosphate in the cytosol. Alkaline phosphatase (EC 3.1.3.1, 3.1.3.2), encoded by Dsui_1547.
- Dihydroxyacetone + Phosphoenolpyruvate => Dihydroxyacetone phosphate + Pyruvate in the cytosol. Dihydroxyacetone phosphotransferase (EC 2.7.1.121), encoded by Dsui_0742 or (Dsui_0742 and Dsui_0743).
- L-Fuculose 1-phosphate <=> Dihydroxyacetone phosphate + L-Lactaldehyde in the cytosol. L-fuculose 1-phosphate aldolase (EC 4.1.2.17), encoded by Dsui_3380.
- Glycerol 3-phosphate + NADP+ <=> Dihydroxyacetone phosphate + H+ + NADPH in the cytosol. Glycerol-3-phosphate dehydrogenase (NADP) (EC 1.1.1.94), encoded by Dsui_1277.
- H2O + L-Lactaldehyde + NAD+ => 2 H+ + L-Lactate + NADH in the cytosol. Lactaldehyde dehydrogenase (EC 1.2.1.22), encoded by Dsui_1464.
- H+ + L-Lactaldehyde + NADH <=> (S)-Propane-1,2-diol + NAD+ in the cytosol. Lacaldehyde reductase (S-propane-1,2-diol forming) (EC 1.1.1.77), no gene assigned.
- D-tartrate => H2O + Oxaloacetate in the cytosol. D(-)-tartrate dehydratase (EC 4.2.1.81), encoded by Dsui_2137.
- D-Fructose 1-phosphate + H2O => D-Fructose + Phosphate in the cytosol. D-fructose 1-phosphate phosphatase, no gene assigned.
- ATP + D-Fructose => ADP + D-Fructose 6-phosphate + H+ in the cytosol. Hexokinase (D-fructose:ATP) (EC 2.7.1.1, 2.7.1.4), encoded by Dsui_0801.
- D-Mannose 6-phosphate <=> D-Fructose 6-phosphate in the cytosol. Mannose-6-phosphate isomerase (EC 5.3.1.8), encoded by Dsui_0087.
- NAD+ + D-Sorbitol 6-phosphate <=> D-Fructose 6-phosphate + H+ + NADH in the cytosol. Sorbitol-6-phosphate dehydrogenase (EC 1.1.1.140), no gene assigned.
- H2O + Sucrose 6-phosphate => D-Fructose + D-Glucose 6-phosphate in the cytosol. Beta-fructofuranosidase (EC 3.2.1.26), no gene assigned.
- D-Glucose 1-phosphate <=> D-Glucose 6-phosphate in the cytosol. Phosphoglucomutase (EC 5.4.2.2, 5.4.2.5, 5.4.2.8), encoded by Dsui_3344.
- Formyl-CoA(4-) + Oxalate <=> Formate + Oxalyl-CoA in the cytosol. Formyl-CoA Transferase (EC 2.8.3.16), encoded by Dsui_0037.
- Glycerol 2-phosphate + H2O => Glycerol + Phosphate in the cytosol. Glycerol-2-phosphate phosphatase (EC 3.1.3.19), encoded by Dsui_2366.
- D-Galactarate => 5-Dehydro-4-deoxy-D-glucarate + H2O in the cytosol. Galactarate dehydratase (EC 4.2.1.42), encoded by Dsui_1891.
- 5-Dehydro-4-deoxy-D-glucarate => 2-Hydroxy-3-oxopropanoate + Pyruvate in the cytosol. 5-dehydro-4-deoxyglucarate aldolase (EC 4.1.2.20), no gene assigned.
- Hydroxypyruvate <=> 2-Hydroxy-3-oxopropanoate in the cytosol. Hydroxypyruvate isomerase (EC 5.3.1.22), encoded by Dsui_3423.
- 2-Hydroxy-3-oxopropanoate + H+ + NADH <=> (R)-Glycerate + NAD+ in the cytosol. Tartronate semialdehyde reductase (EC 1.1.1.60), encoded by Dsui_3436 or Dsui_3438.
- D-Galactonate => 2-Dehydro-3-deoxy-D-galactonate + H2O in the cytosol. Galactonate dehydratase (EC 4.2.1.140, 4.2.1.6), no gene assigned.
- 2-Dehydro-3-deoxy-D-galactonate + ATP => 2-Dehydro-3-deoxy-D-galactonate 6-phosphate + ADP + H+ in the cytosol. 2-dehydro-3-deoxygalactonokinase (EC 2.7.1.178, 2.7.1.58), no gene assigned.
- Gamma-glutamyl-gamma aminobutyric acid + H2O => 4-Aminobutanoate + L-Glutamate in the cytosol. Gamma-glutamyl-gamma-aminobutyric acid hydrolase (EC 3.5.1.94), encoded by Dsui_3391.
- ATP + L-Glutamate + Putrescine => ADP + Gamma-glutamyl-putrescine + H+ + Phosphate in the cytosol. Gamma glutamyl putrescine synthase (EC 6.3.1.11), no gene assigned.
- Gamma-glutamyl-putrescine + H2O + O2 => Gamma-glutamyl-gamma-butyraldehyde + Hydrogen peroxide + Ammonium in the cytosol. Gamma glutamyl putrescine oxidase, no gene assigned.
- Galactitol 1-phosphate + NAD+ <=> H+ + NADH + D-Tagatose 6-phosphate in the cytosol. Galactitol-1-phosphate dehydrogenase (EC 1.1.1.251), no gene assigned.
- 3-Phosphohydroxypyruvate + H2O => Hydroxypyruvate + Phosphate in the cytosol. 3-phosphohydroxypyruvate phosphatase, encoded by Dsui_3241.
- H+ + Hydroxypyruvate + NADH => (R)-Glycerate + NAD+ in the cytosol. Hydroxypyruvate reductase (NADH) (EC 1.1.1.26, 1.1.1.29, 1.1.1.81), encoded by Dsui_0124.
- H+ + Hydroxypyruvate + NADPH => (R)-Glycerate + NADP+ in the cytosol. Hydroxypyruvate reductase (NADPH) (EC 1.1.1.79, 1.1.1.81), encoded by Dsui_3421.
- D-Malate + NAD+ => CO2 + NADH + Pyruvate in the cytosol. Malate decarboxylating oxidoreductase (decarboxylating) (EC 1.1.1.83), no gene assigned.
- H2O + 2(alpha-D-Mannosyl-6-phosphate)-D-glycerate => (R)-Glycerate + D-Mannose 6-phosphate in the cytosol. 2-O-alpha-mannosyl-6-phosphate-D-glycerate hydrolase (EC 3.2.1.170), no gene assigned.
- D-Mannose 1-phosphate <=> D-Mannose 6-phosphate in the cytosol. Phosphomannomutase (EC 5.4.2.8), encoded by Dsui_3344.
- 2-Methylcitrate => Cis-2-Methylaconitate + H2O in the cytosol. 2-methylcitrate dehydratase (EC 4.2.1.79), no gene assigned.
- Cis-2-Methylaconitate + H2O <=> Methylisocitrate in the cytosol. 2-methylisocitrate dehydratase (EC 4.2.1.99), encoded by Dsui_2205 or Dsui_2347.
- H2O + 2-Oxopent-4-enoate => 4-Hydroxy-2-oxopentanoate in the cytosol. 2-oxopent-4-enoate hydratase (EC 4.2.1.80), no gene assigned.
- 4-Hydroxy-2-oxopentanoate => Acetaldehyde + Pyruvate in the cytosol. 4-hydroxy-2-oxopentanoate aldolase (EC 4.1.2.n4, 4.1.3.39), no gene assigned.
- 2-Phosphoglycolate + H2O => Glycolate + Phosphate in the cytosol. Phosphoglycolate phosphatase (EC 3.1.3.18), encoded by Dsui_0220 or Dsui_1933 or Dsui_2438.
- Glycolate + Ubiquinone-8 => Glyoxylate + Ubiquinol-8 in the cytosol. Glycolate oxidase, encoded by Dsui_3413 and Dsui_3414 and Dsui_3415.
- Glycolate + Menaquinone 8 => Glyoxylate + Menaquinol 8 in the cytosol. Glycolate oxidase, encoded by Dsui_0736 or (Dsui_3413 and Dsui_3414 and Dsui_3415).
- 2-Demethylmenaquinone 8 + Glycolate => 2-Demethylmenaquinol 8 + Glyoxylate in the cytosol. Glycolate oxidase, encoded by Dsui_3413 and Dsui_3414 and Dsui_3415.
- Alpha-D-Ribose 1-phosphate <=> Alpha-D-Ribose 5-phosphate in the cytosol. Phosphopentomutase (EC 5.4.2.2, 5.4.2.7), encoded by Dsui_3344.
- ATP + Alpha-D-Ribose 1-phosphate => ADP + H+ + D-Ribose 1,5-bisphosphate in the cytosol. Ribose 1-phosphokinase, no gene assigned.
- ATP + D-Ribose 1,5-bisphosphate => ADP + 5-Phospho-alpha-D-ribose 1-diphosphate in the cytosol. Ribose-1,5-bisphosphokinase (EC 2.7.4.23), no gene assigned.
- 2-Oxoglutarate + O2 + Taurine => Aminoacetaldehyde + CO2 + H+ + Sulfite + Succinate in the cytosol. Taurine dioxygenase (EC 1.14.11.17), no gene assigned.
- UDPglucose <=> UDPgalactose in the cytosol. UDPglucose 4-epimerase (EC 5.1.3.2), encoded by Dsui_0069 or Dsui_0398 or Dsui_0400.
- H2O + Uridine => D-Ribose + Uracil in the cytosol. Uridine hydrolase (EC 3.2.2.3), no gene assigned.
- FAD + Pentanoyl-CoA <=> FADH2 + Pent-2-enoyl-CoA in the cytosol. Acyl-CoA dehydrogenase (pentanoyl-CoA), encoded by Dsui_0977.
- ATP + L-Xylulose => ADP + H+ + L-Xylulose 5-phosphate in the cytosol. L-xylulokinase (EC 2.7.1.53), no gene assigned.